AGORA2 Escherichia coli 2861200: Methionine and cysteine metabolism
Organism: Escherichia coli 2861200
29 reactions and 38 genes.

1. homoserine O-succinyltransferase, EC 2.3.1.46
   L-homoserine + Succinyl-CoA => Coenzyme A + O-Succinyl-L-homoserine  (cytosol)
   Genes: 1116023.3.4761.peg

2. O-succinylhomoserine lyase reversible, EC 4.2.99.9
   L-cysteine + O-Succinyl-L-homoserine <=> L-cystathionine + proton + Succinate  (cytosol)
   Genes: WP_003987562.1 or EC2861200_RS23685

3. cystathionine b-lyase, EC 4.4.1.8
   L-cystathionine + Water => L-homocysteine + Ammonium + Pyruvate  (cytosol)
   Genes: 1116023.3.3673_18.peg

4. Cystathionine Beta-Synthase, EC 4.2.1.22
   L-homocysteine + L-serine => L-cystathionine + Water  (cytosol)
   Genes: 1116023.3.2854_5.peg or 1116023.3.2861_7.peg

5. Methionine Synthase, EC 2.1.1.13
   5-Methyltetrahydrofolate + L-homocysteine => proton + L-methionine + 5,6,7,8-Tetrahydrofolate  (cytosol)
   Genes: 1116023.3.4804.peg

6. Methionine Adenosyltransferase, EC 2.5.1.6
   ATP + Water + L-methionine => S-Adenosyl-L-methionine + hydrogenphosphate + Diphosphate  (cytosol)
   Genes: EC2861200_RS17665

7. Methyltransferase, EC 2.1.1.-
   5 Methyltetrahydropteroyltri L glutamate + S-Adenosyl-L-homocysteine + proton <=> S-Adenosyl-L-methionine + Tetrahydropteroyltri L glutamate  (cytosol)
   Genes: EC2861200_RS23080 or WP_000153967.1

8. S-adenosyl-L-methionine:(S)-coclaurine-N-methyltransferase
   S-Adenosyl-L-methionine + (S)-Coclaurine <=> S-Adenosyl-L-homocysteine + proton + (S)-N-Methylcoclaurine  (cytosol)
   Genes: EC2861200_RS09280 or WP_001409682.1

9. S-adenosylhomocysteine nucleosidase reversible, EC 3.2.2.9
   S-Adenosyl-L-homocysteine + Water <=> Adenine + S-Ribosyl-L-homocysteine  (cytosol)
   Genes: EC2861200_RS02420 and EC2861200_RS02420

10. S-ribosylhomocysteine cleavage enzyme, EC 4.4.1.21
   S-Ribosyl-L-homocysteine => 4,5-dihydroxy-2,3-pentanedione + L-homocysteine  (cytosol)
   Genes: EC2861200_RS16150 or WP_001685379.1

11. 5 methyltetrahydropteroyltriglutamate homocysteine S methyltransferase, EC 2.1.1.14
   5 Methyltetrahydropteroyltri L glutamate + L-homocysteine => L-methionine + Tetrahydropteroyltri L glutamate  (cytosol)
   Genes: 1116023.3.4607_18.peg

12. methionine g lyase, EC 4.4.1.11
   Water + L-methionine => 2-Oxobutanoate + Methanethiol + Ammonium  (cytosol)
   Genes: EC2861200_RS11950

13. O-succinylhomoserine lyase (elimination), reversible, EC 4.2.99.9
   Water + O-Succinyl-L-homoserine <=> 2-Oxobutanoate + proton + Ammonium + Succinate  (cytosol)
   Genes: WP_003987562.1 or EC2861200_RS23685

14. L-methionine methanethiol-lyase
   L-methionine <=> 2-Aminobut-2-enoate + Methanethiol  (cytosol)
   Genes: EC2861200_RS11950

15. L-methionine-S-oxide reductase, reversible, EC 1.8.4.13, 1.8.4.14
   L-Methionine Sulfoxide + Reduced thioredoxin <=> Water + L-methionine + Oxidized thioredoxin  (cytosol)
   Genes: EC2861200_RS25200

16. cysteine synthase (Thiosulfate), EC 2.5.1.47
   O-Acetyl-L-serine + Reduced thioredoxin + thiosulfate(2-) <=> Acetate + L-cysteine + proton + Sulfite + Oxidized thioredoxin  (cytosol)
   Genes: EC2861200_RS14410

17. Cysteine Desulfhydrase, EC 4.4.1.1
   L-cysteine + Water => Hydrogen sulfide + Ammonium + Pyruvate  (cytosol)
   Genes: WP_003987200.1 or EC2861200_RS18520

18. cysteine synthase, EC 2.5.1.47
   O-Acetyl-L-serine + Hydrogen sulfide => Acetate + L-cysteine + proton  (cytosol)
   Genes: 1116023.3.2854_5.peg or 1116023.3.2861_7.peg

19. Cysteine Transaminase, EC 2.6.1.1, 2.6.1.3
   2-Oxoglutarate + L-cysteine <=> L-glutamate + 3-mercaptopyruvate  (cytosol)
   Genes: WP_001531570.1

20. 2-keto-4-methylthiobutyrate transamination, EC 2.6.1.5, 2.6.1.57
   2-keto-4-methylthiobutyrate + L-glutamate => 2-Oxoglutarate + L-methionine  (cytosol)
   Genes: EC2861200_RS04060

21. 3-Mercaptopyruvate:Cyanide Sulfurtransferase, EC 2.8.1.2
   3-mercaptopyruvate + Sulfite => Pyruvate + thiosulfate(2-)  (cytosol)
   Genes: EC2861200_RS05120 or WP_001674147.1

22. 3-sulfolactate bisulfite-lyase
   3-Sulfolactate <=> proton + Pyruvate + Sulfite  (cytosol)
   Genes: WP_001237796.1 or EC2861200_RS10035

23. 3-Mercaptolactate:NAD+ Oxidoreductase, EC 1.1.1.27
   3-Mercaptolactate + Nicotinamide adenine dinucleotide <=> proton + 3-mercaptopyruvate + Nicotinamide adenine dinucleotide - reduced  (cytosol)
   Genes: EC2861200_RS21650

24. 3-Mercaptopyruvate Sulfurtransferase, EC 2.8.1.2
   hydrogen cyanide + 3-mercaptopyruvate => proton + Pyruvate + thiocyanate  (cytosol)
   Genes: WP_001674147.1 or EC2861200_RS05120

25. O-Acetyl-L-homoserine succinate-lyase (adding cysteine), EC 2.5.1.48
   O-Acetyl-L-homoserine + L-cysteine => Acetate + L-cystathionine + proton  (cytosol)
   Genes: 1116023.3.4727.peg

26. S-adenosyl-L-methionine:S-adenosyl-L-methionine 3-amino-3-carboxypropyltransferase
   3 S-Adenosyl-L-methionine <=> 3 5-Methylthioadenosine + 4 proton + Nicotianamine  (cytosol)
   Genes: EC2861200_RS14410

27. RE3009C
   Phosphoadenosine phosphosulfate + Reduced thioredoxin => 2 proton + adenosine 3,5-bismonophosphate(4-) + Sulfite + Oxidized thioredoxin  (cytosol)
   Genes: (EC2861200_RS16670 and unknown gene) or (WP_000526505.1 or WP_000213028.1)

28. Serine acetyltransferase (EC 2.3.1.30)
   Acetyl-CoA + L-serine => O-Acetyl-L-serine + Coenzyme A  (cytosol)
   Genes: 1116023.3.4326_1.peg or 1116023.3.542_4.peg

29. L-Serine Ammonia-Lyase Ec:4.3.1.17
   L-serine => Ammonium + Pyruvate  (cytosol)
   Genes: WP_000624298.1 or ((EC2861200_RS19065 or EC2861200_RS11165 or EC2861200_RS16865) and (EC2861200_RS11165 or EC2861200_RS16865 or EC2861200_RS19065))

Genes: EC2861200_RS23080, WP_000153967.1, EC2861200_RS02420, EC2861200_RS09280, WP_001409682.1, EC2861200_RS14410, WP_003987200.1, EC2861200_RS18520, 1116023.3.2854_5.peg, 1116023.3.2861_7.peg, WP_001531570.1, 1116023.3.3673_18.peg, EC2861200_RS05120, WP_001674147.1, 1116023.3.4761.peg, EC2861200_RS21650, EC2861200_RS17665, 1116023.3.4727.peg, EC2861200_RS11950, 1116023.3.4804.peg, EC2861200_RS25200, 1116023.3.4607_18.peg, EC2861200_RS16670, WP_000526505.1, WP_000213028.1, EC2861200_RS16150, WP_001685379.1, 1116023.3.4326_1.peg, 1116023.3.542_4.peg, WP_003987562.1, EC2861200_RS23685, WP_001237796.1, EC2861200_RS10035, EC2861200_RS04060, WP_000624298.1, EC2861200_RS19065, EC2861200_RS11165, EC2861200_RS16865